412419.20 (emmamglass/PATHGENN): Exchange and demand reactions
Organism: Borrelia duttonii Ly
51 reactions.

Boundary reactions, extracellular, both ways: L-Phenylalanine; Cl-; Folate; L-Valine; Riboflavin; Thiamin; Fe2+; Nicotinamide; Pyridoxol; L-Cysteine; L-Alanine; Na+; L-Glutamate; methanesulfonate; Oxalate; Citrulline; L-Methionine; Phosphate; BIOT; Co2+; PQQH2; Oxaloacetate; Deoxycytidine; PAN; L-Proline; Mn2+; Sulfate; L-Tryptophan; Nitrate; Deoxyadenosine; L-Asparagine; K+; L-Tyrosine; L-Threonine; L-Histidine; D-Fructose; L-Leucine; Mg; Ca2+; H2O; H+; GLCN; L-Arginine; L-Aspartate; L-Glutamine; Glycine; L-Isoleucine; L-Lysine; L-Serine; D-Glucose.

Boundary reactions, cytosol, leaves the system: Biomass.